One subsystem of Gut microbiome atlas model msp_0209, a genome-scale metabolic model of Enterobacter roggenkampii (metagenomic species pangenome msp_0209): 3 reactions.
The model file names no subsystems; reactions are grouped by the subsystem or pathway that their identifiers have in BiGG, VMH, KEGG or MetaCyc, so a group may be only a fragment of its pathway.

- CTP + H+ + 2-Trimethylaminoethylphosphonate ⇌ PPi + CMP-2-trimethylaminoethylphosphonate in the cytosol. CTP:choline-phosphate cytidylyltransferase (EC 2.7.7.15), no gene assigned.
- Pyruvate + Ciliatine ⇌ L-Alanine + Phosphonoacetaldehyde in the cytosol. (2-Aminoethyl)phosphonate:pyruvate aminotransferase (EC 2.6.1.37), no gene assigned.
- Acetyl-CoA + Demethylphosphinothricin ⇌ CoA + N-Adpt in the cytosol. acetyl-CoA:demethylphosphinothricin N-acetyltransferase (EC 2.3.1.-, 2.3.1.183), no gene assigned.

Subsystem: Phosphonate and phosphinate metabolism